Thiamine metabolism in Bifidobacterium adolescentis (metagenomic species pangenome msp_0263)
Subsystem of Gut microbiome atlas model msp_0263, a genome-scale metabolic model of Bifidobacterium adolescentis (metagenomic species pangenome msp_0263). It holds 11 reactions.
The model file names no subsystems; reactions are grouped by the subsystem or pathway that their identifiers have in BiGG, VMH, KEGG or MetaCyc, so a group may be only a fragment of its pathway.

reaction | equation | compartment | EC | gene rule | PMID
rxn03909: 1-Deoxy-D-xylulose-5-phosphate pyruvate-lyase (carboxylating) | Pyruvate + H+ + Glyceraldehyde3-phosphate -> CO2 + 1-deoxy-D-xylulose5-phosphate | cytosol | 2.2.1.7 | - | -
rxn07292: L-cysteine:[ThiI] sulfurtransferase | L-Cysteine + C15811 <-> L-Alanine + C15812 | cytosol | 2.8.1.7 | - | -
rxn00436: Thiamin diphosphate phosphohydrolase | H2O + TPP -> Phosphate + H+ + Thiamine phosphate | cytosol | 3.6.1.15 | - | -
rxn01539: thiamin phosphatase, extracellular | H2O + Thiamine phosphate -> Phosphate + H+ + Thiamin | cytosol | 3.1.3.-, 3.1.3.2 | - | -
rxn00440: ATP:thiamin pyrophosphotransferase | ATP + Thiamin -> AMP + TPP | cytosol | 2.7.6.2 | - | -
rxn00437: ATP:thiamin pyrophosphotransferase | ATP + TPP <-> ADP + Thiamin triphosphate | cytosol | 2.7.4.15, 2.7.6.2 | - | -
rxn01537: Thiamin hydrolase | H2O + Thiamin -> H+ + Toxopyrimidine + 4-Methyl-5--2-hydroxyethyl-thiazole | cytosol | 3.5.99.2 | - | -
rxn02484: ATP:4-amino-5-hydroxymethyl-2-methylpyrimidine 5-phosphotransferase | ATP + Toxopyrimidine -> ADP + 4-Amino-5-phosphomethyl-2-methylpyrimidine | cytosol | 2.7.1.49 | - | -
rxn03108: ATP:4-amino-2-methyl-5-phosphomethylpyrimidine phosphotransferase | ATP + 4-Amino-5-phosphomethyl-2-methylpyrimidine <-> ADP + 4-Amino-2-methyl-5-diphosphomethylpyrimidine | cytosol | 2.7.4.7 | - | -
rxn02305: 2-Methyl-4-amino-5-hydroxymethylpyrimidine-diphosphate:4-methyl-5- | H+ + 4-Methyl-5--2-phosphoethyl-thiazole + 4-Amino-2-methyl-5-diphosphomethylpyrimidine <-> PPi + Thiamine phosphate | cytosol | 2.5.1.3 | - | -
rxn03075: ATP:4-methyl-5-(2-hydroxyethyl)-thiazole 2-phosphotransferase | ATP + 4-Methyl-5--2-hydroxyethyl-thiazole -> ADP + 4-Methyl-5--2-phosphoethyl-thiazole | cytosol | 2.7.1.50 | - | -